Path2Models BMID000000142690: Fatty acid elongation
Organism: Bacillus amyloliquefaciens subsp. plantarum AS43.3
14 reactions and 6 genes.
The model assigns no subsystems; reactions are grouped by the KEGG pathway of their KEGG reaction, so a group may be only a fragment of its pathway. Arrows are two-way because the pipeline did not curate directions.

1. butanoyl-CoA:acetyl-CoA C-butanoyltransferase (MNXR343_i), EC 2.3.1.155, 2.3.1.16, 2.3.1.9
   CoA + 3-oxohexanoyl-CoA <-> acetyl-CoA(4-) + butanoyl-CoA  (intracellular)
   Genes: B938_05080 or B938_11600

2. (S)-hydroxyhexanoyl-CoA:NAD+ oxidoreductase (MNXR2901_i), EC 1.1.1.211, 1.1.1.35
   H(+) + NADH(2-) + 3-oxohexanoyl-CoA <-> (S)-3-hydroxyhexanoyl-CoA + NAD(+)  (intracellular)
   Genes: B938_15330

3. (S)-Hydroxyhexanoyl-CoA hydro-lyase (MNXR1866_i), EC 4.2.1.-, 4.2.1.17, 4.2.1.74
   H2O + trans-hex-2-enoyl-CoA <-> (S)-3-hydroxyhexanoyl-CoA  (intracellular)
   Genes: B938_13230

4. (S)-hydroxyoctanoyl-CoA:NAD+ oxidoreductase (MNXR2902_i), EC 1.1.1.211, 1.1.1.35
   H(+) + NADH(2-) + 3-oxooctanoyl-CoA <-> (S)-3-hydroxyoctanoyl-CoA + NAD(+)  (intracellular)
   Genes: B938_15330

5. (S)-Hydroxyoctanoyl-CoA hydro-lyase (MNXR1867_i), EC 4.2.1.17, 4.2.1.74
   H2O + trans-oct-2-enoyl-CoA <-> (S)-3-hydroxyoctanoyl-CoA  (intracellular)
   Genes: B938_13230

6. (S)-hydroxydecanoyl-CoA:NAD+ oxidoreductase (MNXR2903_i), EC 1.1.1.211, 1.1.1.35
   H(+) + NADH(2-) + 3-oxodecanoyl-CoA <-> (S)-3-hydroxydecanoyl-CoA + NAD(+)  (intracellular)
   Genes: B938_15330

7. (S)-Hydroxydecanoyl-CoA hydro-lyase (MNXR1868_i), EC 4.2.1.17, 4.2.1.74
   H2O + trans-dec-2-enoyl-CoA <-> (S)-3-hydroxydecanoyl-CoA  (intracellular)
   Genes: B938_13230

8. (S)-3-hydroxydodecanoyl-CoA:NAD+ oxidoreductase (MNXR2904_i), EC 1.1.1.211, 1.1.1.35
   H(+) + NADH(2-) + 3-oxolauroyl-CoA <-> (S)-3-hydroxylauroyl-CoA + NAD(+)  (intracellular)
   Genes: B938_15330

9. (S)-3-Hydroxydodecanoyl-CoA hydro-lyase (MNXR1869_i), EC 4.2.1.17, 4.2.1.74
   H2O + trans-dodec-2-enoyl-CoA(4-) <-> (S)-3-hydroxylauroyl-CoA  (intracellular)
   Genes: B938_13230

10. (S)-3-Hydroxytetradecanoyl-CoA:NAD+ oxidoreductase (MNXR2905_i), EC 1.1.1.211, 1.1.1.35
   H(+) + NADH(2-) + 3-oxotetradecanoyl-CoA <-> (S)-3-hydroxytetradecanoyl-CoA + NAD(+)  (intracellular)
   Genes: B938_15330

11. (S)-3-Hydroxytetradecanoyl-CoA hydro-lyase (MNXR1870_i), EC 4.2.1.17, 4.2.1.74
   H2O + trans-tetradec-2-enoyl-CoA <-> (S)-3-hydroxytetradecanoyl-CoA  (intracellular)
   Genes: B938_13230

12. (S)-3-Hydroxyhexadecanoyl-CoA:NAD+ oxidoreductase (MNXR2906_i), EC 1.1.1.211, 1.1.1.35
   H(+) + NADH(2-) + 3-oxopalmitoyl-CoA(4-) <-> NAD(+) + (S)-3-hydroxypalmitoyl-CoA  (intracellular)
   Genes: B938_15330

13. (S)-3-Hydroxyhexadecanoyl-CoA hydro-lyase (MNXR1871_i), EC 4.2.1.17, 4.2.1.74
   H2O + (E)-hexadec-2-enoyl-CoA <-> (S)-3-hydroxypalmitoyl-CoA  (intracellular)
   Genes: B938_13230

14. Palmitoyl-CoA hydrolase (MNXR1988_i), EC 3.1.2.2, 3.1.2.22
   H2O + palmitoyl-CoA <-> H(+) + palmitate + CoA  (intracellular)
   Genes: B938_05045 or B938_13240